One subsystem of Path2Models BMID000000141719, a genome-scale metabolic model of Bifidobacterium longum subsp. infantis (strain 157F): 1 reaction and 1 gene.
The model assigns no subsystems; reactions are grouped by the KEGG pathway of their KEGG reaction, so a group may be only a fragment of its pathway. Arrows are two-way because the pipeline did not curate directions.

1. acetaldehyde:NAD+ oxidoreductase (CoA-acetylating), EC 1.2.1.10
   H(+) + NADH(2-) + acetyl-CoA(4-) <-> CoA + acetaldehyde + NAD(+)  (intracellular)
   Genes: BLIF_1753

Subsystem: Dioxin degradation